# Cardiolipin Biosynthesis CL(10:0/i-13:0/a-15:0/i-21:0) (SMP0180828)

Organism: Homo sapiens
Category: Metabolite Pathway / Metabolic

## Description
Cardiolipin (CL) is an important component of the inner mitochondrial membrane where it constitutes about 20% of the total lipid composition. It is essential for the optimal function of numerous enzymes that are involved in mitochondrial energy metabolism (Wikipedia). Cardiolipin biosynthesis occurs mainly in the mitochondria, but there also exists an alternative synthesis route for CDP-diacylglycerol that takes place in the endoplasmic reticulum. This second route may supplement this pathway. All membrane-localized enzymes are coloured dark green in the image. First, dihydroxyacetone phosphate (or glycerone phosphate) from glycolysis is used by the cytosolic enzyme glycerol-3-phosphate dehydrogenase [NAD(+)] to synthesize sn-glycerol 3-phosphate. Second, the mitochondrial outer membrane enzyme glycerol-3-phosphate acyltransferase esterifies an acyl-group to the sn-1 position of sn-glycerol 3-phosphate to form 1-acyl-sn-glycerol 3-phosphate (lysophosphatidic acid or LPA). Third, the enzyme 1-acyl-sn-glycerol-3-phosphate acyltransferase converts LPA into phosphatidic acid (PA or 1,2-diacyl-sn-glycerol 3-phosphate) by esterifying an acyl-group to the sn-2 position of the glycerol backbone. PA is then transferred to the inner mitochondrial membrane to continue cardiolipin synthesis. Fourth, magnesium-dependent phosphatidate cytidylyltransferase catalyzes the conversion of PA into CDP-diacylglycerol. Fifth, CDP-diacylglycerol--glycerol-3-phosphate 3-phosphatidyltransferase synthesizes phosphatidylglycerophosphate (PGP). Sixth, phosphatidylglycerophosphatase and protein-tyrosine phosphatase dephosphorylates PGP to form phosphatidylglycerol (PG). Last, cardiolipin synthase catalyzes the synthesis of cardiolipin by transferring a phosphatidyl group from a second CDP-diacylglycerol to PG. It requires a divalent metal cation cofactor.

## Reactions among these elements
1. Dihydroxyacetone phosphate + NADH => Glycerol 3-phosphate + NAD; catalyst: Glycerol-3-phosphate dehydrogenase [NAD(+)], cytoplasmic (GPD1)
2. Decanoyl-CoA + Glycerol 3-phosphate => Coenzyme A + LysoPA(10:0/0:0); catalyst: Glycerol-3-phosphate acyltransferase (GPAM), glycerol-3-phosphate acyltransferase
3. LysoPA(10:0/0:0) + Isotridecanoyl-CoA => Coenzyme A + PA(10:0/i-13:0); catalyst: 1-Acyl-sn-glycerol-3-phosphate acyltransferase epsilon

## Proteins
Glycerol-3-phosphate dehydrogenase [NAD(+)], cytoplasmic (GPD1, P21695); 1-Acyl-sn-glycerol-3-phosphate acyltransferase epsilon (AGPAT5, Q9NUQ2); Phosphatidate cytidylyltransferase 2 (CDS2, O95674); CDP-diacylglycerol--glycerol-3-phosphate 3-phosphatidyltransferase, mitochondrial (PGS1, Q32NB8); Phosphatidylglycerophosphatase and protein-tyrosine phosphatase 1 (PTPMT1, Q8WUK0); Cardiolipin synthase (CRLS1, Q9UJA2); Glycerol-3-phosphate acyltransferase

## Genes in the diagram
GPAM

## Metabolites
CDP-DG(a-15:0/i-21:0); Coenzyme A; Cytidine monophosphate; Cytidine triphosphate; Decanoyl-CoA; Dihydroxyacetone phosphate; Glycerol 3-phosphate; Hydrogen Ion; Isotridecanoyl-CoA; LysoPA(10:0/0:0); NAD; NADH; PA(10:0/i-13:0); PG(16:0/16:0); Phosphate; Pyrophosphate; Water

## References
PMID 16678169, PMID 21173190, PMID 22409430, PMID 18238778, PMID 16460752, PMID 24549054, PMID 7772607, PMID 14702039, PMID 17974005